# Nucleotide metabolism - Mangifera indica (mango)
KEGG pathway minc01232
Organism: Mangifera indica (mango) (Eukaryotes > Plants > Eudicots > Sumac family)
Genes are placed on KEGG's reference pathway by orthology. The organism may not use every step.
Class: Pathway map

Deoxyribonucleotide biosynthesis, ADP/GDP/CDP/UDP => dATP/dGTP/dCTP/dUTP (module M00053, complete in this genome):
(1) ADP => dADP. dADP + Thioredoxin disulfide + H2O <=> Thioredoxin + ADP (R02017, EC 1.17.4.1). Catalysed by ribonucleoside-diphosphate reductase subunit M1: 123198525, 123211731; ribonucleoside-diphosphate reductase subunit M2: 123192521, 123210301, 123227986.
(2) dADP <=> dATP. ATP + dADP <=> ADP + dATP (R01137, EC 2.7.4.6). Catalysed by nucleoside-diphosphate kinase: 123204616, 123211236, 123215415, 123223936.
(3) New starting compound: GDP => dGDP. dGDP + Thioredoxin disulfide + H2O <=> GDP + Thioredoxin (R02019, EC 1.17.4.1). Catalysed by ribonucleoside-diphosphate reductase subunit M1: 123198525, 123211731; ribonucleoside-diphosphate reductase subunit M2: 123192521, 123210301, 123227986.
(4) dGDP <=> dGTP. ATP + dGDP <=> ADP + dGTP (R01857, EC 2.7.4.6). Catalysed by nucleoside-diphosphate kinase: 123204616, 123211236, 123215415, 123223936.
(5) New starting compound: CDP => dCDP. dCDP + Thioredoxin disulfide + H2O <=> Thioredoxin + CDP (R02024, EC 1.17.4.1). Catalysed by ribonucleoside-diphosphate reductase subunit M1: 123198525, 123211731; ribonucleoside-diphosphate reductase subunit M2: 123192521, 123210301, 123227986.
(6) dCDP <=> dCTP. ATP + dCDP <=> ADP + dCTP (R02326, EC 2.7.4.6). Catalysed by nucleoside-diphosphate kinase: 123204616, 123211236, 123215415, 123223936.
(7) New starting compound: UDP <=> dUDP. dUDP + Thioredoxin disulfide + H2O <=> Thioredoxin + UDP (R02018, EC 1.17.4.1). Catalysed by ribonucleoside-diphosphate reductase subunit M1: 123198525, 123211731; ribonucleoside-diphosphate reductase subunit M2: 123192521, 123210301, 123227986.
(8) dUDP <=> dUTP. ATP + dUDP <=> ADP + dUTP (R02331, EC 2.7.4.6). Catalysed by nucleoside-diphosphate kinase: 123204616, 123211236, 123215415, 123223936.

Pyrimidine deoxyribonucleotide biosynthesis, UDP => dTTP (module M00938, complete in this genome):
(1) UDP <=> dUDP. Reaction R02018 (123198525, 123211731, 123192521, 123210301, 123227986), as in step 7 of module M00053.
(2) dUDP <=> dUTP. Reaction R02331 (123204616, 123211236, 123215415, 123223936), as in step 8 of module M00053.
(3) dUTP => dUMP. dUTP + H2O <=> dUMP + Diphosphate (R02100, EC 3.6.1.23). Catalysed by dUTP diphosphatase: 123229457.
(4) dUMP => dTMP. dUMP + 5,10-Methylenetetrahydrofolate <=> Dihydrofolate + dTMP (R02101, EC 2.1.1.45). Catalysed by dihydrofolate reductase / thymidylate synthase: 123213144, 123227647, 123229278, 123229303.
(5) dTMP => dTDP. ATP + dTMP <=> ADP + dTDP (R02094, EC 2.7.4.9). Catalysed by dTMP kinase: 123222775.
(6) dTDP <=> dTTP. ATP + dTDP <=> ADP + dTTP (R02093, EC 2.7.4.6). Catalysed by nucleoside-diphosphate kinase: 123204616, 123211236, 123215415, 123223936.

Guanine ribonucleotide biosynthesis, IMP => GDP,GTP (module M00050, complete in this genome):
(1) IMP => Xanthosine 5'-phosphate. IMP + NAD+ + H2O <=> Xanthosine 5'-phosphate + NADH + H+ (R01130, EC 1.1.1.205). Catalysed by IMP dehydrogenase: 123197854, 123226521.
(2) Xanthosine 5'-phosphate => GMP. ATP + Xanthosine 5'-phosphate + Ammonia <=> AMP + Diphosphate + GMP (R01230, EC 6.3.5.2). Catalysed by GMP synthase (glutamine-hydrolysing): 123204431, 123209948. Alternatively: ATP + Xanthosine 5'-phosphate + L-Glutamine + H2O <=> AMP + Diphosphate + GMP + L-Glutamate (R01231, EC 6.3.5.2). Catalysed by GMP synthase (glutamine-hydrolysing): 123204431, 123209948.
(3) GMP <=> GDP. ATP + GMP <=> ADP + GDP (R00332, EC 2.7.4.8). Catalysed by guanylate kinase: 123197790, 123221232, 123226062.
(4) GDP <=> GTP. ATP + GDP <=> ADP + GTP (R00330, EC 2.7.4.6). Catalysed by nucleoside-diphosphate kinase: 123204616, 123211236, 123215415, 123223936.

Pyrimidine ribonucleotide biosynthesis, UMP => UDP/UTP,CDP/CTP (module M00052, complete in this genome):
(1) UMP <=> UDP. ATP + UMP <=> ADP + UDP (R00158, EC 2.7.4.14, 2.7.4.22). Catalysed by uridylate kinase: 123198644; UMP-CMP kinase: 123215764, 123225785, 123226349.
(2) UDP <=> UTP. ATP + UDP <=> ADP + UTP (R00156, EC 2.7.4.6). Catalysed by nucleoside-diphosphate kinase: 123204616, 123211236, 123215415, 123223936.
(3) UTP => CTP. ATP + UTP + Ammonia <=> ADP + Orthophosphate + CTP (R00571, EC 6.3.4.2). Catalysed by CTP synthase: 123198144, 123207297, 123207522, 123216894, 123219106, 123223099, 123226074, 123228401. Alternatively: ATP + UTP + L-Glutamine + H2O <=> ADP + Orthophosphate + CTP + L-Glutamate (R00573, EC 6.3.4.2). Catalysed by CTP synthase: 123198144, 123207297, 123207522, 123216894, 123219106, 123223099, 123226074, 123228401.
(4) CTP <=> CDP. ATP + CDP <=> ADP + CTP (R00570, EC 2.7.4.6). Catalysed by nucleoside-diphosphate kinase: 123204616, 123211236, 123215415, 123223936.

Adenine ribonucleotide biosynthesis, IMP => ADP,ATP (module M00049, complete in this genome):
(1) IMP => N6-(1,2-Dicarboxyethyl)-AMP. GTP + IMP + L-Aspartate <=> GDP + Orthophosphate + N6-(1,2-Dicarboxyethyl)-AMP (R01135, EC 6.3.4.4). Catalysed by adenylosuccinate synthase: 123198239, 123226382.
(2) N6-(1,2-Dicarboxyethyl)-AMP => AMP. N6-(1,2-Dicarboxyethyl)-AMP <=> Fumarate + AMP (R01083, EC 4.3.2.2). Catalysed by adenylosuccinate lyase: 123192538, 123206931, 123227136.
(3) AMP <=> ADP. ATP + AMP <=> 2 ADP (R00127, EC 2.7.4.3). Catalysed by adenylate kinase: 123192785, 123196342, 123196544, 123200031, 123201296, 123204101, 123208763, 123210510, 123213244, 123223740, 123229703; adenylate kinase: 123205481.
(4) ADP <=> ATP. ATP + NDP <=> ADP + Nucleoside triphosphate (R00331, EC 2.7.4.6). Catalysed by nucleoside-diphosphate kinase: 123204616, 123211236, 123215415, 123223936.

Adenine ribonucleotide degradation, AMP => Urate (module M00958, partly present):
(1) AMP => IMP. AMP + H2O <=> IMP + Ammonia (R00181, EC 3.5.4.6). Catalysed by AMP deaminase: 123202254, 123214757, 123227512.
(2) IMP => Inosine. IMP + H2O <=> Inosine + Orthophosphate (R01126, EC 3.1.3.5). Catalysed by 5'/3'-nucleotidase: 123194439, 123212080, 123219817, 123219957.
(3) From the substrate of step 1: AMP => Adenosine. AMP + H2O <=> Adenosine + Orthophosphate (R00183, EC 3.1.3.5). Catalysed by 5'/3'-nucleotidase: 123194439, 123212080, 123219817, 123219957.
(4) Adenosine => Inosine. Reaction R01560. No gene is listed for this step.
(5) Inosine <=> Hypoxanthine. Reaction R01863. No gene is listed for this step.
(6) Hypoxanthine => Xanthine. Hypoxanthine + NAD+ + H2O <=> Xanthine + NADH + H+ (R01768, EC 1.17.1.4). Catalysed by xanthine dehydrogenase/oxidase: 123208797. Alternatively: Hypoxanthine + Oxygen + H2O <=> Xanthine + Hydrogen peroxide (R01769, EC 1.17.3.2). Catalysed by xanthine dehydrogenase/oxidase: 123208797.
(7) Xanthine => Urate. Xanthine + NAD+ + H2O <=> Urate + NADH + H+ (R02103, EC 1.17.1.4). Catalysed by xanthine dehydrogenase/oxidase: 123208797. Alternatively: Xanthine + H2O + Oxygen <=> Urate + Hydrogen peroxide (R02107, EC 1.17.3.2). Catalysed by xanthine dehydrogenase/oxidase: 123208797.

Further reactions:
GMP => Guanosine. GMP + H2O <=> Guanosine + Orthophosphate (R01227, EC 3.1.3.5). Catalysed by 5'/3'-nucleotidase: 123194439, 123212080, 123219817, 123219957.
ADP => AMP. ADP + H2O <=> AMP + Orthophosphate (R00122, EC 3.6.1.5). Catalysed by apyrase: 123209152, 123217128; apyrase: 123209565, 123221277.
Adenine <=> AMP. AMP + Diphosphate <=> Adenine + 5-Phospho-alpha-D-ribose 1-diphosphate (R00190, EC 2.4.2.7). Catalysed by adenine phosphoribosyltransferase: 123200469, 123203571, 123210550, 123212316, 123218445, 123229737.
Hypoxanthine => IMP. IMP + Diphosphate <=> Hypoxanthine + 5-Phospho-alpha-D-ribose 1-diphosphate (R01132, EC 2.4.2.8). Catalysed by hypoxanthine phosphoribosyltransferase: 123203276.
GDP => GMP. GDP + H2O <=> GMP + Orthophosphate (R00328, EC 3.6.1.5). Catalysed by apyrase: 123209152, 123217128; apyrase: 123209565, 123221277.
dGMP => Deoxyguanosine. dGMP + H2O <=> Deoxyguanosine + Orthophosphate (R01968, EC 3.1.3.5, 3.1.3.89). Catalysed by 5'/3'-nucleotidase: 123194439, 123212080, 123219817, 123219957; 5'-deoxynucleotidase: 123194280, 123200055, 123215622.
Guanine => GMP. GMP + Diphosphate <=> Guanine + 5-Phospho-alpha-D-ribose 1-diphosphate (R01229, EC 2.4.2.8). Catalysed by hypoxanthine phosphoribosyltransferase: 123203276.
dGMP <=> dGDP. ATP + dGMP <=> ADP + dGDP (R02090, EC 2.7.4.8). Catalysed by guanylate kinase: 123197790, 123221232, 123226062.
CDP => CMP. CDP + H2O <=> CMP + Orthophosphate (R00514, EC 3.6.1.5). Catalysed by apyrase: 123209152, 123217128; apyrase: 123209565, 123221277.
Uracil => UMP. UMP + Diphosphate <=> Uracil + 5-Phospho-alpha-D-ribose 1-diphosphate (R00966, EC 2.4.2.9). Catalysed by uracil phosphoribosyltransferase: 123201979, 123211696.
UMP => Uridine. UMP + H2O <=> Uridine + Orthophosphate (R00963, EC 3.1.3.5). Catalysed by 5'/3'-nucleotidase: 123194439, 123212080, 123219817, 123219957.
Uridine => UMP. ATP + Uridine <=> ADP + UMP (R00964, EC 2.7.1.48). Catalysed by uridine kinase: 123196125, 123196827, 123202471, 123204592, 123214687, 123214772, 123215899, 123223928, 123224238.
Uridine => UMP. GTP + Uridine <=> GDP + UMP (R00968, EC 2.7.1.48). Catalysed by uridine kinase: 123196125, 123196827, 123202471, 123204592, 123214687, 123214772, 123215899, 123223928, 123224238.
Uridine => Uracil. Uridine + H2O <=> Uracil + D-Ribose (R01080, EC 3.2.2.3). Catalysed by uridine nucleosidase: 123195351, 123196487, 123221361.
CMP => Cytidine. CMP + H2O <=> Cytidine + Orthophosphate (R00511, EC 3.1.3.5, 3.1.3.91). Catalysed by 5'/3'-nucleotidase: 123194439, 123212080, 123219817, 123219957; 7-methylguanosine nucleotidase: 123193005.
Cytidine => CMP. ATP + Cytidine <=> ADP + CMP (R00513, EC 2.7.1.48). Catalysed by uridine kinase: 123196125, 123196827, 123202471, 123204592, 123214687, 123214772, 123215899, 123223928, 123224238.
CMP <=> CDP. ATP + CMP <=> ADP + CDP (R00512, EC 2.7.4.14). Catalysed by UMP-CMP kinase: 123215764, 123225785, 123226349.
Cytidine => CMP. GTP + Cytidine <=> GDP + CMP (R00517, EC 2.7.1.48). Catalysed by uridine kinase: 123196125, 123196827, 123202471, 123204592, 123214687, 123214772, 123215899, 123223928, 123224238.
Cytidine => Uridine. Cytidine + H2O <=> Uridine + Ammonia (R01878, EC 3.5.4.5). Catalysed by cytidine deaminase: 123200506, 123206876.
dCTP => dCMP. dCTP + H2O <=> dCMP + Diphosphate (R01668, EC 3.6.1.12). Catalysed by dCTP diphosphatase: 123203821, 123204915, 123204918, 123204932, 123210921, 123216711, 123221299, 123222991.
dCMP => dUMP. dCMP + H2O <=> dUMP + Ammonia (R01663, EC 3.5.4.12). Catalysed by dCMP deaminase: 123216858.
dUMP => dUDP. ATP + dUMP <=> ADP + dUDP (R02098, EC 2.7.4.9). Catalysed by dTMP kinase: 123222775.
dUMP => Deoxyuridine. dUMP + H2O <=> Deoxyuridine + Orthophosphate (R02102, EC 3.1.3.5, 3.1.3.89). Catalysed by 5'/3'-nucleotidase: 123194439, 123212080, 123219817, 123219957; 5'-deoxynucleotidase: 123194280, 123200055, 123215622.
Deoxyuridine => dUMP. ATP + Deoxyuridine <=> ADP + dUMP (R02099, EC 2.7.1.21). Catalysed by thymidine kinase: 123193489, 123207635, 123223148.
dCMP => Deoxycytidine. dCMP + H2O <=> Deoxycytidine + Orthophosphate (R01664, EC 3.1.3.5, 3.1.3.89). Catalysed by 5'/3'-nucleotidase: 123194439, 123212080, 123219817, 123219957; 5'-deoxynucleotidase: 123194280, 123200055, 123215622.
dCMP <=> dCDP. ATP + dCMP <=> ADP + dCDP (R01665, EC 2.7.4.14). Catalysed by UMP-CMP kinase: 123215764, 123225785, 123226349.
Deoxycytidine => Deoxyuridine. Deoxycytidine + H2O <=> Deoxyuridine + Ammonia (R02485, EC 3.5.4.5). Catalysed by cytidine deaminase: 123200506, 123206876.
dTMP => Thymidine. dTMP + H2O <=> Thymidine + Orthophosphate (R01569, EC 3.1.3.5, 3.1.3.89). Catalysed by 5'/3'-nucleotidase: 123194439, 123212080, 123219817, 123219957; 5'-deoxynucleotidase: 123194280, 123200055, 123215622.
Thymidine => dTMP. ATP + Thymidine <=> ADP + dTMP (R01567, EC 2.7.1.21). Catalysed by thymidine kinase: 123193489, 123207635, 123223148.
dTDP => dTMP. dTDP + H2O <=> dTMP + Orthophosphate (R02092, EC 3.6.1.5). Catalysed by apyrase: 123209152, 123217128; apyrase: 123209565, 123221277.
dTTP => dTDP. dTTP + H2O <=> dTDP + Orthophosphate (R02095, EC 3.6.1.5). Catalysed by apyrase: 123209152, 123217128; apyrase: 123209565, 123221277.
dTTP => dTMP. dTTP + H2O <=> dTMP + Diphosphate (R11323, EC 3.6.1.9). Catalysed by ectonucleotide pyrophosphatase/phosphodiesterase family member 1/3: 123200835, 123206892.
Adenosine <=> AMP. ATP + Adenosine <=> ADP + AMP (R00185, EC 2.7.1.20). Catalysed by adenosine kinase: 123192402, 123201562, 123206708, 123227651.
Xanthine => Xanthosine 5'-phosphate. Xanthosine 5'-phosphate + Diphosphate <=> Xanthine + 5-Phospho-alpha-D-ribose 1-diphosphate (R02142, EC 2.4.2.8). Catalysed by hypoxanthine phosphoribosyltransferase: 123203276.
Xanthosine 5'-phosphate => Xanthosine. Xanthosine 5'-phosphate + H2O <=> Xanthosine + Orthophosphate (R02719, EC 3.1.3.5). Catalysed by 5'/3'-nucleotidase: 123194439, 123212080, 123219817, 123219957.
ATP => ADP. ATP + H2O <=> ADP + Orthophosphate (R00086, EC 3.6.1.15, 3.6.1.5). Catalysed by apyrase: 123209152, 123217128; nucleoside-triphosphatase: 123193189; apyrase: 123209565, 123221277.
ATP => AMP. ATP + H2O <=> AMP + Diphosphate (R00087, EC 3.6.1.9). Catalysed by ectonucleotide pyrophosphatase/phosphodiesterase family member 1/3: 123200835, 123206892.
GTP => GDP. GTP + H2O <=> GDP + Orthophosphate (R00335, EC 3.6.1.5). Catalysed by apyrase: 123209152, 123217128; apyrase: 123209565, 123221277.
GTP => GMP. GTP + H2O <=> GMP + Diphosphate (R00426, EC 3.6.1.9). Catalysed by ectonucleotide pyrophosphatase/phosphodiesterase family member 1/3: 123200835, 123206892.
UTP => UDP. UTP + H2O <=> UDP + Orthophosphate (R00159, EC 3.6.1.5). Catalysed by apyrase: 123209152, 123217128; apyrase: 123209565, 123221277.
UTP => UMP. UTP + H2O <=> UMP + Diphosphate (R00662, EC 3.6.1.9). Catalysed by ectonucleotide pyrophosphatase/phosphodiesterase family member 1/3: 123200835, 123206892.
CTP => CMP. CTP + H2O <=> CMP + Diphosphate (R00515, EC 3.6.1.9). Catalysed by ectonucleotide pyrophosphatase/phosphodiesterase family member 1/3: 123200835, 123206892.
CTP => CDP. CTP + H2O <=> CDP + Orthophosphate (R00569, EC 3.6.1.5). Catalysed by apyrase: 123209152, 123217128; apyrase: 123209565, 123221277.
XTP => Xanthosine 5'-phosphate. XTP + H2O <=> Xanthosine 5'-phosphate + Diphosphate (R02720, EC 3.6.1.66). Catalysed by XTP/dITP diphosphohydrolase: 123219970.
dIDP <=> dITP. ATP + dIDP <=> ADP + dITP (R03530, EC 2.7.4.6). Catalysed by nucleoside-diphosphate kinase: 123204616, 123211236, 123215415, 123223936.
dITP => 2'-Deoxyinosine 5'-phosphate. dITP + H2O <=> 2'-Deoxyinosine 5'-phosphate + Diphosphate (R03531, EC 3.6.1.66). Catalysed by XTP/dITP diphosphohydrolase: 123219970.
2'-Deoxyinosine 5'-phosphate => Deoxyinosine. 2'-Deoxyinosine 5'-phosphate + H2O <=> Deoxyinosine + Orthophosphate (R12958, EC 3.1.3.5, 3.1.3.89). Catalysed by 5'/3'-nucleotidase: 123194439, 123212080, 123219817, 123219957; 5'-deoxynucleotidase: 123194280, 123200055, 123215622.
ITP => IDP. ITP + H2O <=> IDP + Orthophosphate (R00719, EC 3.6.1.5). Catalysed by apyrase: 123209152, 123217128; apyrase: 123209565, 123221277.
IDP <=> ITP. ATP + IDP <=> ADP + ITP (R00722, EC 2.7.4.6). Catalysed by nucleoside-diphosphate kinase: 123204616, 123211236, 123215415, 123223936.
IDP => IMP. IDP + H2O <=> IMP + Orthophosphate (R00961, EC 3.6.1.5). Catalysed by apyrase: 123209152, 123217128; apyrase: 123209565, 123221277.
dAMP <=> dADP. ATP + dAMP <=> ADP + dADP (R01547, EC 2.7.4.3). Catalysed by adenylate kinase: 123192785, 123196342, 123196544, 123200031, 123201296, 123204101, 123208763, 123210510, 123213244, 123223740, 123229703; adenylate kinase: 123205481.
dAMP => Deoxyadenosine. dAMP + H2O <=> Deoxyadenosine + Orthophosphate (R02088, EC 3.1.3.5, 3.1.3.89). Catalysed by 5'/3'-nucleotidase: 123194439, 123212080, 123219817, 123219957; 5'-deoxynucleotidase: 123194280, 123200055, 123215622.

Modules complete in this genome:
Adenine ribonucleotide biosynthesis, IMP => ADP,ATP (M00049)
Guanine ribonucleotide biosynthesis, IMP => GDP,GTP (M00050)
Pyrimidine ribonucleotide biosynthesis, UMP => UDP/UTP,CDP/CTP (M00052)
Deoxyribonucleotide biosynthesis, ADP/GDP/CDP/UDP => dATP/dGTP/dCTP/dUTP (M00053)
Pyrimidine deoxyribonucleotide biosynthesis, UDP => dTTP (M00938)
